A KEGG organism pathway
Organism: Nocardiopsis alba (Prokaryotes > Bacteria > Actinomycetota > Nocardiopsis)
Derived from the reference map by orthology, which does not show that the pathway is active here.
Only part of this genome's gene assignments is listed here. (part 8 of 8)

[Further reactions]
* CDP-diacylglycerol <=> Phosphatidylglycerophosphate. CDP-diacylglycerol + sn-Glycerol 3-phosphate <=> CMP + Phosphatidylglycerophosphate (R01801, EC 2.7.8.5). Catalysed by CDP-diacylglycerol---glycerol-3-phosphate 3-phosphatidyltransferase: pgsA (B005_3548).
* CDP-diacylglycerol + Phosphatidylglycerol <=> Cardiolipin. Phosphatidylglycerol + CDP-diacylglycerol <=> Cardiolipin + CMP (R02030, EC 2.7.8.41). Catalysed by cardiolipin synthase (CMP-forming): B005_4077.
* Cardiolipin <=> Phosphatidylglycerol. 2 Phosphatidylglycerol <=> Cardiolipin + Glycerol (R07390, EC 2.7.8.-). Catalysed by cardiolipin synthase A/B: B005_1276.
* D-Glucose 6-phosphate <=> D-Glucose. ATP + D-Glucose <=> ADP + D-Glucose 6-phosphate (R00299, EC 2.7.1.2). Catalysed by glucokinase: B005_0089, B005_2742.
* D-Glucose 6-phosphate <=> D-Fructose 6-phosphate (R00771, EC 5.3.1.9). Catalysed by glucose-6-phosphate isomerase: pgi.
* D-Ornithine <=> D-Arginine. D-Arginine + H2O <=> D-Ornithine + Urea (R02458, EC 3.5.3.10). Catalysed by guanidinobutyrase / D-arginase: speB (B005_4580).
* Lactosylceramide sulfate <=> Gangliotriaosylceramide-II3 sulfate. Gangliotriaosylceramide-II3 sulfate + H2O <=> Lactosylceramide sulfate + N-Acetyl-D-galactosamine (R12963, EC 3.2.1.52). Catalysed by hexosaminidase: B005_3493.
* Glutathione <=> Cys-Gly. Glutathione + H2O <=> Cys-Gly + L-Glutamate (R00494, EC 3.4.19.13). Catalysed by gamma-glutamyltranspeptidase / glutathione hydrolase: B005_3488.
* Cys-Gly <=> Glycine + L-Cysteine. Cys-Gly + H2O <=> L-Cysteine + Glycine (R00899, EC 3.4.11.1, 3.4.11.2). Catalysed by leucyl aminopeptidase: B005_1068; aminopeptidase N: pepN (B005_0521).
* Glutathione <=> (5-L-Glutamyl)-L-amino acid. Glutathione + L-Amino acid <=> Cys-Gly + (5-L-Glutamyl)-L-amino acid (R01262, EC 2.3.2.2). Catalysed by gamma-glutamyltranspeptidase / glutathione hydrolase: B005_3488.
* R-S-Glutathione <=> R-S-Cysteinylglycine. R-S-Glutathione + H2O <=> R-S-Cysteinylglycine + L-Glutamate (R03916, EC 2.3.2.2). Catalysed by gamma-glutamyltranspeptidase / glutathione hydrolase: B005_3488.
* R-S-Cysteinylglycine <=> S-Substituted L-cysteine. R-S-Cysteinylglycine + H2O <=> S-Substituted L-cysteine + Glycine (R04951, EC 3.4.11.1, 3.4.11.2). Catalysed by leucyl aminopeptidase: B005_1068; aminopeptidase N: pepN.
* Glutathione disulfide <=> Glutathione. Hydrogen peroxide + 2 Glutathione <=> Glutathione disulfide + 2 H2O (R00274, EC 1.11.1.9). Catalysed by glutathione peroxidase: B005_1169.
* L-Fuculose 1-phosphate <=> Glycerone phosphate. L-Fuculose 1-phosphate <=> Glycerone phosphate + (S)-Lactaldehyde (R02262, EC 4.1.2.17). Catalysed by L-fuculose-phosphate aldolase: B005_1737.
* Nitroalkane <=> Nitrite. Ethylnitronate + Oxygen + Reduced FMN <=> Acetaldehyde + Nitrite + FMN + H2O (R00025, EC 1.13.12.16). Catalysed by nitronate monooxygenase: B005_1424.
* Peptide <=> L-Proline. Peptide + H2O <=> L-Proline + Peptide (R00135, EC 3.4.11.5). Catalysed by proline iminopeptidase: pip (B005_3307), B005_4835.
* (R)-Malate <=> Pyruvate. (R)-Malate + NAD+ <=> Pyruvate + CO2 + NADH + H+ (R00215, EC 1.1.1.83). Catalysed by tartrate dehydrogenase/decarboxylase / D-malate dehydrogenase: B005_5070.
* 4-Carboxy-4-hydroxy-2-oxoadipate <=> Oxaloacetate. 4-Carboxy-4-hydroxy-2-oxoadipate <=> Oxaloacetate + Pyruvate (R00350, EC 4.1.3.17). Catalysed by 4-hydroxy-4-methyl-2-oxoglutarate aldolase: B005_3379.
* 4-Hydroxy-2-oxoglutarate <=> Glyoxylate. 4-Hydroxy-2-oxoglutarate <=> Pyruvate + Glyoxylate (R00470, EC 4.1.3.42). Catalysed by 2-dehydro-3-deoxyphosphogluconate aldolase / (4S)-4-hydroxy-2-oxoglutarate aldolase: eda.
* Formamide <=> Ammonia. Formamide + H2O <=> Formate + Ammonia (R00524, EC 3.5.1.49). Catalysed by formamidase: amdA (B005_4472).
* L-Asparagine <=> L-Aspartate. ATP + L-Aspartate + L-Glutamine + H2O <=> AMP + Diphosphate + L-Asparagine + L-Glutamate (R00578, EC 6.3.5.4). Catalysed by asparagine synthase (glutamine-hydrolysing): B005_3666.
* ITP <=> IMP. ITP + H2O <=> IMP + Diphosphate (R00720, EC 3.6.1.66). Catalysed by XTP/dITP diphosphohydrolase: rdgB.
* ITP <=> IDP. ATP + IDP <=> ADP + ITP (R00722, EC 2.7.4.6). Catalysed by nucleoside-diphosphate kinase: ndk.
* Ethanol <=> Acetaldehyde. Ethanol + NAD+ <=> Acetaldehyde + NADH + H+ (R00754, EC 1.1.1.1). Catalysed by S-(hydroxymethyl)glutathione dehydrogenase / alcohol dehydrogenase: B005_4577; alcohol dehydrogenase, propanol-preferring: sadh, B005_4248.
* Dolichyl phosphate D-mannose <=> GDP-mannose + Dolichyl phosphate. GDP-mannose + Dolichyl phosphate <=> GDP + Dolichyl phosphate D-mannose (R01009, EC 2.4.1.83). Catalysed by dolichol-phosphate mannosyltransferase: B005_5328.
* D-Ribose <=> D-Ribose 5-phosphate. ATP + D-Ribose <=> ADP + D-Ribose 5-phosphate (R01051, EC 2.7.1.15). Catalysed by ribokinase: rbsK (B005_1313).
* Histamine <=> L-Histidine. L-Histidine <=> Histamine + CO2 (R01167, EC 4.1.1.22). Catalysed by histidine decarboxylase: B005_4073.
* O-Acetyl-L-homoserine <=> L-Homocysteine. O-Acetyl-L-homoserine + Hydrogen sulfide <=> L-Homocysteine + Acetate (R01287, EC 2.5.1.49). Catalysed by O-acetylhomoserine (thiol)-lyase: B005_3972.
* Cob(I)alamin <=> Cobamide coenzyme. ATP + Cob(I)alamin <=> Triphosphate + Cobamide coenzyme (R01492, EC 2.5.1.17). Catalysed by cob(I)alamin adenosyltransferase: B005_3214; cob(I)alamin adenosyltransferase: cobO.
* Deoxycytidine <=> dCMP. dCMP + H2O <=> Deoxycytidine + Orthophosphate (R01664, EC 3.1.3.5). Catalysed by 5'-nucleotidase: B005_1021; 5'-nucleotidase: B005_5309.
* (R)-S-Lactoylglutathione <=> (R)-Lactate. (R)-S-Lactoylglutathione + H2O <=> Glutathione + (R)-Lactate (R01736, EC 3.1.2.6). Catalysed by hydroxyacylglutathione hydrolase: B005_0049.
* O-Acetyl-L-homoserine <=> L-Homoserine. Acetyl-CoA + L-Homoserine <=> CoA + O-Acetyl-L-homoserine (R01776, EC 2.3.1.31). Catalysed by homoserine O-acetyltransferase/O-succinyltransferase: metX.
* O-Acetyl-L-homoserine <=> L-Homocysteine. O-Acetyl-L-homoserine + Thiosulfate + Thioredoxin + H+ <=> L-Homocysteine + Sulfite + Thioredoxin disulfide + Acetate (R02026). Catalysed by cystathionine gamma-synthase: metB; O-acetylhomoserine (thiol)-lyase: B005_3972.
* Imidazole-4-acetaldehyde <=> Imidazole-4-acetate. Imidazole-4-acetaldehyde + NAD+ + H2O <=> Imidazole-4-acetate + NADH + H+ (R04065, EC 1.2.1.3). Catalysed by aldehyde dehydrogenase (NAD+): B005_0205, B005_0518, B005_4874.
* N-Methylhistamine <=> Methylimidazole acetaldehyde. N-Methylhistamine + H2O + Oxygen <=> Methylimidazole acetaldehyde + Ammonia + Hydrogen peroxide (R04674, EC 1.4.3.4). Catalysed by monoamine oxidase: B005_4112.
* Mannitol <=> D-Mannitol 1-phosphate. D-Mannitol 1-phosphate + H2O <=> Mannitol + Orthophosphate (R02167, EC 3.1.3.22). Catalysed by mannitol-1-/sugar-/sorbitol-6-phosphatase: B005_2979.
* Nicotinamide-beta-riboside <=> Nicotinamide. Nicotinamide-beta-riboside + Orthophosphate <=> Nicotinamide + alpha-D-Ribose 1-phosphate (R02294, EC 2.4.2.1). Catalysed by purine-nucleoside phosphorylase: B005_0202.
* Nicotinamide-beta-riboside <=> Nicotinamide D-ribonucleotide. Nicotinamide D-ribonucleotide + H2O <=> Nicotinamide-beta-riboside + Orthophosphate (R02323, EC 3.1.3.5). Catalysed by 5'-nucleotidase: B005_1021; 5'-nucleotidase: B005_5309.
* Nicotinamide D-ribonucleotide <=> NAD+. NAD+ + H2O <=> AMP + Nicotinamide D-ribonucleotide (R00103, EC 3.6.1.22). Catalysed by NAD+ diphosphatase: B005_0987.
* Nicotinamide D-ribonucleotide <=> NAD+. ATP + Nicotinamide D-ribonucleotide <=> Diphosphate + NAD+ (R00137, EC 2.7.7.18). Catalysed by nicotinate-nucleotide adenylyltransferase: nadD.
* Nicotinamide D-ribonucleotide <=> Nicotinate D-ribonucleotide. Nicotinamide D-ribonucleotide + H2O <=> Nicotinate D-ribonucleotide + Ammonia (R02322, EC 3.5.1.42). Catalysed by nicotinamide-nucleotide amidase: B005_3549.
* 2-Dehydro-3-deoxy-L-rhamnonate <=> 2,4-Diketo-3-deoxy-L-fuconate. 2-Dehydro-3-deoxy-L-rhamnonate + NAD+ <=> 2,4-Diketo-3-deoxy-L-fuconate + NADH + H+ (R11339, EC 1.1.1.401). Catalysed by 2-dehydro-3-deoxy-L-rhamnonate dehydrogenase (NAD+): B005_2522.
* Deoxycytidine <=> Deoxyuridine. Deoxycytidine + H2O <=> Deoxyuridine + Ammonia (R02485, EC 3.5.4.5). Catalysed by cytidine deaminase: cdd.
* Deoxyuridine <=> dUMP. ATP + Deoxyuridine <=> ADP + dUMP (R02099, EC 2.7.1.21). Catalysed by thymidine kinase: B005_2955.
* Deoxyuridine <=> dUMP. dUMP + H2O <=> Deoxyuridine + Orthophosphate (R02102, EC 3.1.3.5). Catalysed by 5'-nucleotidase: B005_1021; 5'-nucleotidase: B005_5309.
* Deoxyuridine <=> Uracil. Deoxyuridine + Orthophosphate <=> Uracil + 2-Deoxy-D-ribose 1-phosphate (R02484, EC 2.4.2.4, 2.4.2.1). Catalysed by thymidine phosphorylase: pdp; purine-nucleoside phosphorylase: B005_0202.
* beta-D-Fructose 6-phosphate <=> alpha-D-Glucose 6-phosphate. alpha-D-Glucose 6-phosphate <=> beta-D-Fructose 6-phosphate (R02740, EC 5.3.1.9). Catalysed by glucose-6-phosphate isomerase: pgi.
* 2-Deoxy-D-ribose 5-phosphate <=> D-Glyceraldehyde 3-phosphate. 2-Deoxy-D-ribose 5-phosphate <=> D-Glyceraldehyde 3-phosphate + Acetaldehyde (R01066, EC 4.1.2.4). Catalysed by deoxyribose-phosphate aldolase: deoC (B005_0206).
* 2-Deoxy-D-ribose 5-phosphate <=> Deoxyribose. 2-Deoxy-D-ribose 5-phosphate + ADP <=> Deoxyribose + ATP (R02750, EC 2.7.1.15). Catalysed by ribokinase: rbsK.
* 3-Oxoacyl-[acyl-carrier protein] <=> (3R)-3-Hydroxyacyl-[acyl-carrier protein]. (3R)-3-Hydroxyacyl-[acyl-carrier protein] + NADP+ <=> 3-Oxoacyl-[acyl-carrier protein] + NADPH + H+ (R02767, EC 1.1.1.100). Catalysed by 3-oxoacyl-[acyl-carrier protein] reductase: B005_1949, B005_2267, B005_3384, B005_3944, B005_4751, fabG1.
* UDP-N-acetylmuramoyl-L-alanine <=> UDP-N-acetylmuramoyl-L-alanyl-D-glutamate. ATP + UDP-N-acetylmuramoyl-L-alanine + D-Glutamate <=> ADP + Orthophosphate + UDP-N-acetylmuramoyl-L-alanyl-D-glutamate (R02783, EC 6.3.2.9). Catalysed by UDP-N-acetylmuramoylalanine--D-glutamate ligase: murD (B005_3796).
* UDP-N-acetylmuramoyl-L-alanyl-gamma-D-glutamyl-L-lysine <=> UDPMurNAc(oyl-L-Ala-D-gamma-Glu-L-Lys-D-Ala-D-Ala). ATP + UDP-N-acetylmuramoyl-L-alanyl-gamma-D-glutamyl-L-lysine + D-Alanyl-D-alanine <=> ADP + Orthophosphate + UDPMurNAc(oyl-L-Ala-D-gamma-Glu-L-Lys-D-Ala-D-Ala) (R04573, EC 6.3.2.10). Catalysed by UDP-N-acetylmuramoyl-tripeptide--D-alanyl-D-alanine ligase: B005_5002.
* UDPMurNAc(oyl-L-Ala-D-gamma-Glu-L-Lys-D-Ala-D-Ala) <=> MurAc(oyl-L-Ala-D-gamma-Glu-L-Lys-D-Ala-D-Ala)-diphospho-undecaprenol. UDPMurNAc(oyl-L-Ala-D-gamma-Glu-L-Lys-D-Ala-D-Ala) + di-trans,poly-cis-Undecaprenyl phosphate <=> UMP + MurAc(oyl-L-Ala-D-gamma-Glu-L-Lys-D-Ala-D-Ala)-diphospho-undecaprenol (R05629, EC 2.7.8.13). Catalysed by phospho-N-acetylmuramoyl-pentapeptide-transferase: mraY.
* MurAc(oyl-L-Ala-D-gamma-Glu-L-Lys-D-Ala-D-Ala)-diphospho-undecaprenol <=> Undecaprenyl-diphospho-N-acetylmuramoyl-(N-acetylglucosamine)-L-alanyl-gamma-D-glutamyl-L-lysyl-D-alanyl-D-alanine. MurAc(oyl-L-Ala-D-gamma-Glu-L-Lys-D-Ala-D-Ala)-diphospho-undecaprenol + UDP-N-acetyl-alpha-D-glucosamine <=> Undecaprenyl-diphospho-N-acetylmuramoyl-(N-acetylglucosamine)-L-alanyl-gamma-D-glutamyl-L-lysyl-D-alanyl-D-alanine + UDP (R05662, EC 2.4.1.227). Catalysed by UDP-N-acetylglucosamine--N-acetylmuramyl-(pentapeptide) pyrophosphoryl-undecaprenol N-acetylglucosamine transferase: murG, B005_3956.
* Undecaprenyl-diphospho-N-acetylmuramoyl-(N-acetylglucosamine)-L-alanyl-gamma-D-glutamyl-L-lysyl-D-alanyl-D-alanine <=> Undecaprenyl-diphospho-N-acetylmuramoyl-(N-acetylglucosamine)-L-alanyl-D-isoglutaminyl-L-lysyl-D-alanyl-D-alanine. ATP + Undecaprenyl-diphospho-N-acetylmuramoyl-(N-acetylglucosamine)-L-alanyl-gamma-D-glutamyl-L-lysyl-D-alanyl-D-alanine + Ammonia <=> ADP + Orthophosphate + Undecaprenyl-diphospho-N-acetylmuramoyl-(N-acetylglucosamine)-L-alanyl-D-isoglutaminyl-L-lysyl-D-alanyl-D-alanine (R05030, EC 6.3.5.13). Catalysed by lipid II isoglutaminyl synthase (glutamine-hydrolysing): B005_1527; lipid II isoglutaminyl synthase (glutamine-hydrolysing): B005_1528.
* XTP <=> Xanthosine 5'-phosphate. XTP + H2O <=> Xanthosine 5'-phosphate + Diphosphate (R02720, EC 3.6.1.66). Catalysed by XTP/dITP diphosphohydrolase: rdgB.
* 5-Hydroxyindoleacetaldehyde <=> Serotonin. Serotonin + H2O + Oxygen <=> 5-Hydroxyindoleacetaldehyde + Ammonia + Hydrogen peroxide (R02908, EC 1.4.3.4). Catalysed by monoamine oxidase: B005_4112.
* Pantetheine <=> Pantetheine 4'-phosphate. ATP + Pantetheine <=> ADP + Pantetheine 4'-phosphate (R02971, EC 2.7.1.33). Catalysed by type I pantothenate kinase: coaA; type III pantothenate kinase: coaX.
* UDP-N-acetylmuramoyl-L-alanine <=> UDP-N-acetylmuramate. ATP + UDP-N-acetylmuramate + L-Alanine <=> ADP + Orthophosphate + UDP-N-acetylmuramoyl-L-alanine (R03193, EC 6.3.2.8). Catalysed by UDP-N-acetylmuramate--alanine ligase: murC (B005_3799).
* O-Acetyl-L-homoserine <=> L-Cystathionine. O-Acetyl-L-homoserine + L-Cysteine <=> L-Cystathionine + Acetate (R03217, EC 2.5.1.48). Catalysed by cystathionine gamma-synthase: metB.
* 4-Trimethylammoniobutanal <=> 4-Trimethylammoniobutanoate. 4-Trimethylammoniobutanal + NAD+ + H2O <=> 4-Trimethylammoniobutanoate + NADH + H+ (R03283, EC 1.2.1.3). Catalysed by aldehyde dehydrogenase (NAD+): B005_0205, B005_0518, B005_4874.
* Carbamate <=> Carbamoyl phosphate. ATP + Carbamate <=> ADP + Carbamoyl phosphate (R01395, EC 6.3.5.5). Catalysed by carbamoyl-phosphate synthase large subunit: carB, B005_0368; carbamoyl-phosphate synthase small subunit: carA.
* D-Allose 6-phosphate <=> D-Allulose 6-phosphate (R09030, EC 5.3.1.6). Catalysed by ribose 5-phosphate isomerase B: rpiB.
* L-Selenocysteine <=> L-Alanine + Hydrogen selenide. L-Selenocysteine + Reduced acceptor <=> Hydrogen selenide + L-Alanine + Acceptor (R03599, EC 4.4.1.16). Catalysed by cysteine desulfurase / selenocysteine lyase: B005_2396, sufS (B005_5502).
* Aminoacetone <=> Methylglyoxal. Aminoacetone + H2O + Oxygen <=> Methylglyoxal + Ammonia + Hydrogen peroxide (R02529, EC 1.4.3.4). Catalysed by monoamine oxidase: B005_4112.
* Phylloquinone <=> Phylloquinol. Phylloquinone + NADH + H+ <=> Phylloquinol + NAD+ (R03816, EC 1.6.5.2). Catalysed by NAD(P)H dehydrogenase (quinone): B005_4442; NAD(P)H dehydrogenase (quinone): B005_0071, B005_4992.
* Glutaminyl-tRNA <=> L-Glutamyl-tRNA(Gln). Glutaminyl-tRNA + L-Glutamate + Orthophosphate + ADP <=> L-Glutamyl-tRNA(Gln) + L-Glutamine + ATP + H2O (R03905, EC 6.3.5.7). Catalysed by aspartyl-tRNA(Asn)/glutamyl-tRNA(Gln) amidotransferase subunit A: B005_2079; aspartyl-tRNA(Asn)/glutamyl-tRNA(Gln) amidotransferase subunit B: gatB (B005_2994); aspartyl-tRNA(Asn)/glutamyl-tRNA(Gln) amidotransferase subunit C: gatC (B005_2988).
* 3-Hydroxyisovaleryl-CoA <=> 3-Methylcrotonyl-CoA. 3-Hydroxyisovaleryl-CoA <=> 3-Methylcrotonyl-CoA + H2O (R04137, EC 4.2.1.17). Catalysed by enoyl-CoA hydratase: B005_3119.
* Globoside <=> alpha-D-Galactosyl-(1->4)-beta-D-galactosyl-(1->4)-beta-D-glucosyl-(1<->1)-ceramide. alpha-D-Galactosyl-(1->4)-beta-D-galactosyl-(1->4)-beta-D-glucosyl-(1<->1)-ceramide + N-Acetyl-D-galactosamine <=> Globoside + H2O (R04184, EC 3.2.1.52). Catalysed by hexosaminidase: B005_3493.
* (2S,3S)-3-Hydroxy-2-methylbutanoyl-CoA <=> 2-Methylbut-2-enoyl-CoA. (2S,3S)-3-Hydroxy-2-methylbutanoyl-CoA <=> 2-Methylbut-2-enoyl-CoA + H2O (R04204, EC 4.2.1.17). Catalysed by enoyl-CoA hydratase: B005_3119.
* 2-Methylbut-2-enoyl-CoA <=> (S)-2-Methylbutanoyl-CoA. (S)-2-Methylbutanoyl-CoA + Acceptor <=> 2-Methylbut-2-enoyl-CoA + Reduced acceptor (R03172, EC 1.3.8.5, 1.3.8.7). Catalysed by acyl-CoA dehydrogenase: B005_0282, B005_0470, B005_2495, B005_5464; short-chain 2-methylacyl-CoA dehydrogenase: B005_0221.
* O-1-Alk-1-enyl-2-acyl-sn-glycero-3-phosphoethanolamine <=> 1-Alkenyl-2-acylglycerol. O-1-Alk-1-enyl-2-acyl-sn-glycero-3-phosphoethanolamine + H2O <=> 1-Alkenyl-2-acylglycerol + Ethanolamine phosphate (R07381, EC 3.1.4.3). Catalysed by phospholipase C: sph.
* N-Acetyl-D-galactosaminyl-(N-acetylneuraminyl)-D-galactosyl-D-glucosylceramide <=> GM3. N-Acetyl-D-galactosaminyl-(N-acetylneuraminyl)-D-galactosyl-D-glucosylceramide + H2O <=> GM3 + N-Acetyl-D-galactosamine (R04586, EC 3.2.1.52). Catalysed by hexosaminidase: B005_3493.
* Cortolone <=> Tetrahydrocortisone. Cortolone + NAD+ <=> Tetrahydrocortisone + NADH + H+ (R04831, EC 1.1.1.53). Catalysed by 3alpha(or 20beta)-hydroxysteroid dehydrogenase: fabG3 (B005_0300).
* Cortol <=> Urocortisol. Cortol + NAD+ <=> Urocortisol + NADH + H+ (R04834, EC 1.1.1.53). Catalysed by 3alpha(or 20beta)-hydroxysteroid dehydrogenase: fabG3.
* Pregnanediol <=> Pregnanolone. Pregnanediol + NAD+ <=> Pregnanolone + NADH + H+ (R04847, EC 1.1.1.53). Catalysed by 3alpha(or 20beta)-hydroxysteroid dehydrogenase: fabG3.
* 3-(3-Hydroxyphenyl)propanoic acid <=> 3-(2,3-Dihydroxyphenyl)propanoate. 3-(3-Hydroxyphenyl)propanoic acid + Oxygen + NADH + H+ <=> 3-(2,3-Dihydroxyphenyl)propanoate + H2O + NAD+ (R06786, EC 1.14.13.127). Catalysed by 3-(3-hydroxy-phenyl)propionate hydroxylase: B005_5046.
* Phenylpropanoate <=> cis-3-(Carboxy-ethyl)-3,5-cyclo-hexadiene-1,2-diol. Phenylpropanoate + Oxygen + NADH + H+ <=> cis-3-(Carboxy-ethyl)-3,5-cyclo-hexadiene-1,2-diol + NAD+ (R06782, EC 1.14.12.19). Catalysed by 3-phenylpropionate/trans-cinnamate dioxygenase ferredoxin component: B005_5504.
* 5-Hydroxyindoleacetaldehyde <=> 5-Hydroxyindoleacetate. 5-Hydroxyindoleacetaldehyde + NAD+ + H2O <=> 5-Hydroxyindoleacetate + H+ + NADH (R04903, EC 1.2.1.3). Catalysed by aldehyde dehydrogenase (NAD+): B005_0205, B005_0518, B005_4874.
* 5-Hydroxykynurenamine <=> 4,6-Dihydroxyquinoline. 5-Hydroxykynurenamine + H2O + Oxygen <=> 4,6-Dihydroxyquinoline + Ammonia + Hydrogen peroxide + H2O (R04908, EC 1.4.3.4). Catalysed by monoamine oxidase: B005_4112.
* L-Selenocysteine <=> L-Selenocystathionine. O-Phosphorylhomoserine + L-Selenocysteine <=> L-Selenocystathionine + Orthophosphate (R04944, EC 2.5.1.48). Catalysed by cystathionine gamma-synthase: metB.
* Selenohomocysteine <=> L-Selenomethionine. Selenohomocysteine + 5-Methyltetrahydropteroyltri-L-glutamate <=> L-Selenomethionine + Tetrahydropteroyltri-L-glutamate (R09365, EC 2.1.1.13, 2.1.1.14). Catalysed by 5-methyltetrahydrofolate--homocysteine methyltransferase: metH; 5-methyltetrahydropteroyltriglutamate--homocysteine methyltransferase: B005_3718.
* L-Selenomethionine <=> Selenomethionyl-tRNA(Met). ATP + L-Selenomethionine + tRNA(Met) <=> AMP + Diphosphate + Selenomethionyl-tRNA(Met) (R04773, EC 6.1.1.10). Catalysed by methionyl-tRNA synthetase: metG (B005_1248).
* L-Selenocysteine <=> L-Selenocystathionine. O-Succinyl-L-homoserine + L-Selenocysteine <=> L-Selenocystathionine + Succinate (R04946, EC 2.5.1.48). Catalysed by cystathionine gamma-synthase: metB.
* GA2 <=> Lactosylceramide. GA2 + H2O <=> Lactosylceramide + N-Acetyl-D-galactosamine (R03492, EC 3.2.1.52). Catalysed by hexosaminidase: B005_3493.
* trans-3-Chloroacrylic acid <=> trans-3-Chloroallyl aldehyde. trans-3-Chloroallyl aldehyde + H2O <=> trans-3-Chloroacrylic acid + 2 H+ (R05237, EC 1.2.1.3). Catalysed by aldehyde dehydrogenase (NAD+): B005_0205, B005_0518, B005_4874.
* trans-3-Chloroallyl aldehyde <=> trans-3-Chloro-2-propene-1-ol. trans-3-Chloro-2-propene-1-ol + NAD+ <=> trans-3-Chloroallyl aldehyde + NADH + H+ (R05233, EC 1.1.1.1). Catalysed by S-(hydroxymethyl)glutathione dehydrogenase / alcohol dehydrogenase: B005_4577; alcohol dehydrogenase, propanol-preferring: sadh, B005_4248.
* cis-3-Chloroacrylic acid <=> cis-3-Chloroallyl aldehyde. cis-3-Chloroallyl aldehyde + H2O <=> cis-3-Chloroacrylic acid + 2 H+ (R05238, EC 1.2.1.3). Catalysed by aldehyde dehydrogenase (NAD+): B005_0205, B005_0518, B005_4874.
* cis-3-Chloroallyl aldehyde <=> cis-3-Chloro-2-propene-1-ol. cis-3-Chloro-2-propene-1-ol + NAD+ <=> cis-3-Chloroallyl aldehyde + NADH + H+ (R05234, EC 1.1.1.1). Catalysed by S-(hydroxymethyl)glutathione dehydrogenase / alcohol dehydrogenase: B005_4577; alcohol dehydrogenase, propanol-preferring: sadh, B005_4248.
* Chloroacetic acid <=> Chloroacetaldehyde. Chloroacetaldehyde + NAD+ + H2O <=> Chloroacetic acid + NADH + H+ (R05286, EC 1.2.1.3). Catalysed by aldehyde dehydrogenase (NAD+): B005_0205, B005_0518, B005_4874.
* Chloroacetic acid <=> Glycolate. Chloroacetic acid + H2O <=> Glycolate + Hydrochloric acid (R05287, EC 3.8.1.2). Catalysed by 2-haloacid dehalogenase: dehII (B005_0797), B005_2449.
* Adipate semialdehyde <=> Adipate. Adipate semialdehyde + NADP+ + H2O <=> Adipate + NADPH + H+ (R05099, EC 1.2.1.4). Catalysed by NADP-dependent aldehyde dehydrogenase: B005_1809.
* Cobalt-precorrin 3 <=> Cobalt-precorrin 4. Cobalt-precorrin 3 + S-Adenosyl-L-methionine <=> Cobalt-precorrin 4 + S-Adenosyl-L-homocysteine (R05809, EC 2.1.1.131). Catalysed by precorrin-2 C20-methyltransferase / precorrin-3B C17-methyltransferase: cobI.
* L-Allothreonine <=> Glycine. L-Allothreonine <=> Glycine + Acetaldehyde (R06171, EC 4.1.2.48). Catalysed by threonine aldolase: ltaA.
* (R,R)-Tartaric acid <=> 2-Hydroxy-3-oxosuccinate. (R,R)-Tartaric acid + NAD+ <=> 2-Hydroxy-3-oxosuccinate + NADH + H+ (R06180, EC 1.1.1.93). Catalysed by tartrate dehydrogenase/decarboxylase / D-malate dehydrogenase: B005_5070.
* Linamarin <=> Acetone cyanohydrin. Linamarin + H2O <=> Acetone cyanohydrin + beta-D-Glucose (R10040, EC 3.2.1.21). Catalysed by beta-glucosidase: bglB; beta-glucosidase: B005_3472.
* Biotin sulfoxide <=> Biotin. Biotin sulfoxide + NADPH + H+ <=> Biotin + NADP+ + H2O (R10127, EC 1.-.-.-). Catalysed by biotin/methionine sulfoxide reductase: B005_2787.
* (S)-2-Aminobutanoate <=> 2-Oxobutanoate. (S)-2-Aminobutanoate + 2-Oxoglutarate <=> 2-Oxobutanoate + L-Glutamate (R10991, EC 2.6.1.42). Catalysed by branched-chain amino acid aminotransferase: B005_0231, ilvE.
* (S)-2-Aminobutanoate <=> gamma-L-Glutamyl-L-2-aminobutyrate. ATP + L-Glutamate + (S)-2-Aminobutanoate <=> ADP + Orthophosphate + gamma-L-Glutamyl-L-2-aminobutyrate (R10993, EC 6.3.2.2). Catalysed by glutamate---cysteine ligase: B005_3532.
* Isomaltose <=> D-Glucose. Isomaltose + H2O <=> alpha-D-Glucose + D-Glucose (R01718, EC 3.2.1.10). Catalysed by oligo-1,6-glucosidase: malL.
* Acyl-[acyl-carrier protein] <=> Acyl phosphate. Acyl-[acyl-carrier protein] + Orthophosphate <=> Acyl phosphate + Acyl-carrier protein (R12240, EC 2.3.1.274). Catalysed by phosphate acyltransferase: plsX (B005_1309).
* Bilirubin <=> Biliverdin. Bilirubin + Oxidised coenzyme F420-(gamma-Glu)n <=> Biliverdin + Reduced coenzyme F420-(gamma-Glu)n (R12481, EC 1.3.98.-). Catalysed by F420H(2)-dependent biliverdin reductase: B005_4831.
* Daidzin <=> Daidzein. Daidzin + H2O <=> Daidzein + beta-D-Glucose (R13051, EC 3.2.1.21). Catalysed by beta-glucosidase: bglB; beta-glucosidase: B005_3472.
* 2-Aminoethylphosphonate <=> Phosphonoacetaldehyde. 2-Aminoethylphosphonate + Oxygen + H2O <=> Phosphonoacetaldehyde + Ammonia + Hydrogen peroxide (R13389, EC 1.5.3.27). Catalysed by 2-(methylaminoethyl)phosphonate oxidase: B005_0994.
* Acyl-[acyl-carrier protein] + Malonyl-[acyl-carrier protein] <=> 3-Oxoacyl-[acyl-carrier protein] + CO2 + Acyl-carrier protein (R02768, EC 2.3.1.179). Catalysed by 3-oxoacyl-[acyl-carrier-protein] synthase II: fabF.

[Other genes on the map]
* B005_1157: fatty acid desaturase family protein [K00507; EC 1.14.19.1]
* atpB (B005_3204): F-type H+-transporting ATPase subunit a [K02108]
* atpF (B005_3206): F-type H+-transporting ATPase subunit b [K02109]
* atpE (B005_3205): F-type H+-transporting ATPase subunit c [K02110]
* atpA (B005_3208): F-type H+/Na+-transporting ATPase subunit alpha [K02111; EC 7.1.2.2, 7.2.2.1]
* atpD (B005_3210): F-type H+/Na+-transporting ATPase subunit beta [K02112; EC 7.1.2.2, 7.2.2.1]
* atpH (B005_3207): F-type H+-transporting ATPase subunit delta [K02113]
* atpC (B005_3211): F-type H+-transporting ATPase subunit epsilon [K02114]
* atpG (B005_3209): F-type H+-transporting ATPase subunit gamma [K02115]
* B005_2380: cytochrome c oxidase, subunit I [K02274; EC 7.1.1.9]
* coxB (B005_0113): cytochrome c oxidase subunit II [K02275; EC 7.1.1.9]
* ctaE (B005_0097): cytochrome c oxidase subunit III [K02276; EC 7.1.1.9]
* B005_3790: cell division protein FtsI (penicillin-binding protein 3) [K03587; EC 3.4.16.4]
* B005_0096: quinol---cytochrome-c reductase cytochrome c subunit [K03889; EC 7.1.1.8]
* B005_0095: quinol---cytochrome c reductase iron-sulfur subunit [K03890; EC 7.1.1.8]
* B005_0094: quinol---cytochrome-c reductase cytochrome b subunit [K03891; EC 7.1.1.8]
* B005_1905: penicillin-binding protein A [K05364]
* mrdA (B005_0490): penicillin-binding protein 2 [K05515; EC 3.4.16.4]
* B005_2313: D-alanyl-D-alanine carboxypeptidase/D-alanyl-D-alanine-endopeptidase [K07259; EC 3.4.16.4, 3.4.21.-]
* B005_1271: zinc D-Ala-D-Ala carboxypeptidase [K07260; EC 3.4.17.14]
* B005_1216: cytochrome c [K08738]
* B005_4273: L-ornithine N5-monooxygenase [K10531; EC 1.14.13.195, 1.14.13.196]
* B005_2269: sulfoquinovose isomerase [K18479; EC 5.3.1.31]
* B005_4501: isopenicillin-N N-acyltransferase like protein [K19200]
* B005_0111: cytochrome c oxidase subunit IV [K27109; EC 7.1.1.9]

This pathway is Metabolic pathways - Nocardiopsis alba.
KEGG pathway nal01100

[Modules complete in this genome]
* Valine/isoleucine biosynthesis, pyruvate => valine / 2-oxobutanoate => isoleucine (M00019)
* Serine biosynthesis, glycerate-3P => serine (M00020)
* Tryptophan biosynthesis, chorismate => tryptophan (M00023)
* GABA (gamma-Aminobutyrate) shunt (M00027)
* Histidine biosynthesis, PRPP => histidine (M00026)
* Ornithine biosynthesis, glutamate => ornithine (M00028)
* De novo purine biosynthesis, PRPP + glutamine => IMP (M00048)
* Adenine ribonucleotide biosynthesis, IMP => ADP,ATP (M00049)
* Guanine ribonucleotide biosynthesis, IMP => GDP,GTP (M00050)
* Pyrimidine ribonucleotide biosynthesis, UMP => UDP/UTP,CDP/CTP (M00052)
* Ectoine biosynthesis, aspartate => ectoine (M00033)
* Leucine degradation, leucine => acetoacetate + acetyl-CoA (M00036)
* beta-Oxidation, acyl-CoA synthesis (M00086)
* GABA biosynthesis, eukaryotes, putrescine => GABA (M00135)
* Histidine degradation, histidine => N-formiminoglutamate => glutamate (M00045)
* Citrate cycle, first carbon oxidation, oxaloacetate => 2-oxoglutarate (M00010)
* Citrate cycle, second carbon oxidation, 2-oxoglutarate => oxaloacetate (M00011)
* Glyoxylate cycle (M00012)
* Glycolysis, core module involving three-carbon compounds (M00002)
* Gluconeogenesis, oxaloacetate => fructose-6P (M00003)
* PRPP biosynthesis, ribose-5P => PRPP (M00005)
* Glycolysis (Embden-Meyerhof pathway), glucose => pyruvate (M00001)
* Pantothenate biosynthesis, valine/L-aspartate => pantothenate (M00119)
* Pentose phosphate pathway, non-oxidative phase, fructose-6P => ribose-5P (M00007)
* Entner-Doudoroff pathway, glucose-6P => glyceraldehyde-3P + pyruvate (M00008)
* Citrate cycle (TCA cycle, Krebs cycle) (M00009)
* Proline biosynthesis, glutamate => proline (M00015)
* Lysine biosynthesis, succinyl-DAP pathway, aspartate => lysine (M00016)
* Threonine biosynthesis, aspartate => homoserine => threonine (M00018)
* Coenzyme A biosynthesis, pantothenate => CoA (M00120)
* Heme biosynthesis, plants and bacteria, glutamate => heme (M00121)
* Cobalamin biosynthesis, cobyrinate a,c-diamide => cobalamin (M00122)
* C5 isoprenoid biosynthesis, non-mevalonate pathway (M00096)
* Lycopene biosynthesis, geranylgeranyl-PP => lycopene (M00097)
* Propanoyl-CoA metabolism, propanoyl-CoA => succinyl-CoA (M00741)
* Purine degradation, xanthine => urea (M00546)
* Cytochrome bc1 complex respiratory unit (M00151)
* Cytochrome c oxidase, prokaryotes (M00155)
* Glycine cleavage system (M00621)
* UDP-Gal biosynthesis, Gal => UDP-Gal (M00554)
* Isoleucine biosynthesis, threonine => 2-oxobutanoate => isoleucine (M00570)
* F-type ATPase, prokaryotes and chloroplasts (M00157)
* Leucine biosynthesis, 2-oxoisovalerate => 2-oxoisocaproate (M00432)
* CAM (Crassulacean acid metabolism), dark (M00168)
* Pyruvate oxidation, pyruvate => acetyl-CoA (M00307)
* Phosphatidylcholine (PC) biosynthesis, PE => PC (M00091)
* Phosphatidylethanolamine (PE) biosynthesis, PA => PS => PE (M00093)
* Arginine biosynthesis, ornithine => arginine (M00844)
* Siroheme biosynthesis, glutamyl-tRNA => siroheme (M00846)
* Lipoic acid biosynthesis, plants and bacteria, octanoyl-ACP => dihydrolipoyl-E2/H (M00881)
* Pyrimidine deoxyribonucleotide biosynthesis, UDP => dTTP (M00938)
* Proline degradation, proline => glutamate (M00970)
* Proline metabolism (M00972)
* Heme biosynthesis, bacteria, glutamyl-tRNA => coproporphyrin III => heme (M00926)
* UDP-GlcNAc biosynthesis, prokaryotes, Fru-6P => UDP-GlcNAc (M00909)
* Adenine ribonucleotide degradation, AMP => Urate (M00958)
* Pyridoxal phosphate biosynthesis, R5P + glyceraldehyde-3P + glutamine => pyridoxal-P (M00916)
* UDP-MurNAc biosynthesis, Fru-6P => UDP-MurNAc (M00995)
* Ornithine-ammonia cycle (M00978)
* GDP-Man biosynthesis, Fru-6P => GDP-Man (M01000)

[Related pathways]
* Glycolysis / Gluconeogenesis; Citrate cycle (TCA cycle); Pentose phosphate pathway; Pentose and glucuronate interconversions; Fructose and mannose metabolism; Galactose metabolism; Ascorbate and aldarate metabolism; Fatty acid biosynthesis; Fatty acid degradation; Ubiquinone and other terpenoid-quinone biosynthesis; Oxidative phosphorylation; Arginine biosynthesis; Purine metabolism; Pyrimidine metabolism; Alanine, aspartate and glutamate metabolism; Glycine, serine and threonine metabolism; Monobactam biosynthesis; Cysteine and methionine metabolism; Valine, leucine and isoleucine degradation; Valine, leucine and isoleucine biosynthesis; Lysine biosynthesis; Lysine degradation; Penicillin and cephalosporin biosynthesis; Arginine and proline metabolism; Carbapenem biosynthesis; Prodigiosin biosynthesis; Histidine metabolism; Tyrosine metabolism; Phenylalanine metabolism; Chlorocyclohexane and chlorobenzene degradation; Benzoate degradation; Tryptophan metabolism; Phenylalanine, tyrosine and tryptophan biosynthesis; Novobiocin biosynthesis; beta-Alanine metabolism; Taurine and hypotaurine metabolism; Selenocompound metabolism; Cyanoamino acid metabolism; D-Amino acid metabolism; Glutathione metabolism; Starch and sucrose metabolism; Other glycan degradation; Other types of O-glycan biosynthesis; Mannose type O-glycan biosynthesis; Amino sugar and nucleotide sugar metabolism; Streptomycin biosynthesis; Polyketide sugar unit biosynthesis; Acarbose and validamycin biosynthesis; O-Antigen nucleotide sugar biosynthesis; O-Antigen repeat unit biosynthesis; Exopolysaccharide biosynthesis; Peptidoglycan biosynthesis; Teichoic acid biosynthesis; Glycerolipid metabolism; Inositol phosphate metabolism; Glycerophospholipid metabolism; Ether lipid metabolism; alpha-Linolenic acid metabolism; Sphingolipid metabolism; Pyruvate metabolism; Chloroalkane and chloroalkene degradation; Naphthalene degradation; Aminobenzoate degradation; Glyoxylate and dicarboxylate metabolism; Nitrotoluene degradation; Propanoate metabolism; Styrene degradation; Butanoate metabolism; C5-Branched dibasic acid metabolism; One carbon pool by folate; Methane metabolism; Carbon fixation by Calvin cycle; Other carbon fixation pathways; Thiamine metabolism; Riboflavin metabolism; Vitamin B6 metabolism; Nicotinate and nicotinamide metabolism; Pantothenate and CoA biosynthesis; Biotin metabolism; Lipoic acid metabolism; Folate biosynthesis; Porphyrin metabolism; Terpenoid backbone biosynthesis; Limonene degradation; Carotenoid biosynthesis; Pinene, camphor and geraniol degradation; Nitrogen metabolism; Sulfur metabolism; Caprolactam degradation; Degradation of flavonoids; Steroid degradation; Biosynthesis of various plant secondary metabolites; Biosynthesis of unsaturated fatty acids; Biosynthesis of siderophore group nonribosomal peptides; Biosynthesis of vancomycin group antibiotics; Biosynthesis of enediyne antibiotics
